One subsystem of Lactobacillus_SEED_model (BioSystemsUM/merlinv4_paper), a genome-scale metabolic model of Lactiplantibacillus plantarum WCFS1: 7 reactions and 4 genes.
The model file names no subsystems; reactions are grouped by the subsystem or pathway that their identifiers have in BiGG, VMH, KEGG or MetaCyc, so a group may be only a fragment of its pathway.

reaction | equation | compartment | EC | gene rule | PMID
N6-Acetyl-LL-2,6-diaminoheptanedioate amidohydrolase | H2O + N-acetyl-LL-2,6-diaminopimelate <-> Acetate + LL-2,6-Diaminopimelate | cytosol_0 | 3.5.1.47 | lp_2263 | -
LL-2,6-Diaminoheptanedioate 2-epimerase | LL-2,6-Diaminopimelate <-> meso-2,6-Diaminopimelate | cytosol_0 | 5.1.1.7 | lp_2185 | -
meso 2 6 diaminoheptanedioate carboxy lyase L lysine forming | H+ + meso-2,6-Diaminopimelate <-> CO2 + L-Lysine | cytosol_0 | 4.1.1.20 | lp_1713 | -
UDP N acetylmuramoyl L alanyl D glutamate L meso 2 6 diaminoheptanedioate gamma ligase ADP forming | UDP-N-acetylmuramoyl-L-alanyl-D-glutamate + meso-2,6-Diaminopimelate + ATP -> UDP-N-acetylmuramoyl-L-alanyl-D-gamma-glutamyl-meso-2-6-diaminopimelate + Phosphate + ADP + H+ | cytosol_0 | 6.3.2.13 | unknown gene | -
UDP N acetylmuramoyl L alanyl D glutamyl meso 2 6 diaminoheptanedioate D alanyl D alanine ligaseADP forming | UDP-N-acetylmuramoyl-L-alanyl-D-gamma-glutamyl-meso-2-6-diaminopimelate + ATP + Ala-Ala -> Phosphate + ADP + H+ + UDP-N-acetylmuramoyl-L-alanyl-D-glutamyl-6-carboxy-L-lysyl-D-alanyl- D-alanine | cytosol_0 | 6.3.2.10, 6.3.2.15 | unknown gene | -
rxn03012 | L-2-Amino-6-oxopimelate -> H2O + H+ + tetrahydrodipicolinate | cytosol_0 | 3.5.99.- | unknown gene | -
Acetyl-CoA:L-2,3,4,5-tetrahydrodipicolinate N2-acetyltransferase | H2O + Acetyl-CoA + tetrahydrodipicolinate <-> CoA + L-2-Acetamido-6-oxopimelate | cytosol_0 | 2.3.1.89 | lp_2264 | -

Subsystem: Lysine biosynthesis